1659.4 (emmamglass/Bacterial_Pathogens_GENRE_Database): Peptidoglycan biosynthesis
Organism: Actinomyces israelii
8 reactions and 17 genes.
The model file names no subsystems; reactions are grouped by the subsystem or pathway that their identifiers have in BiGG, VMH, KEGG or MetaCyc, so a group may be only a fragment of its pathway.
The model names genes by KEGG entries, such as air:NCTC12972_00243. These are probably homologs, not this organism's own genes.

1. Undecaprenyl-diphosphate phosphohydrolase, EC 3.6.1.27
   Bactoprenyl diphosphate + H2O -> Undecaprenylphosphate + Phosphate + 2 H+  (cytosol)
   Genes: air:NCTC12972_00243 or bne:DA69_13720 or pbh:AAW51_0295 or psed:DM292_00360 or asla:NCTC11923_00746

2. Udpmurac(Oyl-L-Ala-D-Gamma-Glu-L-Lys-D-Ala-D-Ala):Undecaprenyl-Phosphate Phospho-N-Acetylmuramoyl-Pentapeptide-Transferase, EC 2.7.8.13
   UDPMurAc(oyl-L-Ala-D-gamma-Glu-L-Lys-D-Ala-D-Ala) + Undecaprenylphosphate <-> MurAc(oyl-L-Ala-D-gamma-Glu-L-Lys-D-Ala-D-Ala)-diphospho- undecaprenol + UMP  (cytosol)
   Genes: air:NCTC12972_00608

3. Udp-N-Acetylmuramoyl-L-Alanyl-Gamma-D-Glutamyl-Meso-2,6-Diaminopimeloyl-D-Alanyl-D-Alanine:Undecaprenyl-Phosphate Phospho-N-Acetylmuramoyl-Pentapeptide-Transferase, EC 2.7.8.13
   UDP-N-acetylmuramoyl-L-alanyl-D-glutamyl-6-carboxy-L-lysyl-D-alanyl- D-alanine + Undecaprenylphosphate <-> Undecaprenyl-diphospho-N-acetylmuramoyl-L-alanyl-D-glutamyl-meso-2-6-diaminopimeloyl-D-alanyl-D-alanine + UMP  (cytosol)
   Genes: air:NCTC12972_00608

4. Udp-N-Acetyl-D-Glucosamine:Undecaprenyl-Diphospho-N-Acetylmuramoyl-L-Alanyl-Gamma-D-Glutamyl-Meso-2,6-Diaminopimeloyl-D-Alanyl-D-Alanine 4-Beta-N-Acetylglucosaminlytransferase, EC 2.4.1.227
   Undecaprenyl-diphospho-N-acetylmuramoyl-L-alanyl-D-glutamyl-meso-2-6-diaminopimeloyl-D-alanyl-D-alanine + UDP-N-acetylglucosamine <-> Undecaprenyl-diphospho-N-acetylmuramoyl--N-acetylglucosamine-L-ala-D-glu-meso-2-6-diaminopimeloyl-D-ala-D-ala + UDP  (cytosol)
   Genes: lxy:O159_16300 or air:NCTC12972_00611

5. Udp-N-Acetyl-D-Glucosamine:N-Acetyl-Alpha-D-Muramyl(Oyl-L-Ala-Gamma-D-Glu-L-Lys-D-Ala-D-Ala)-Diphosphoundecaprenol 4-Beta-N-Acetylglucosaminlytransferase, EC 2.4.1.227
   UDP-N-acetylglucosamine + MurAc(oyl-L-Ala-D-gamma-Glu-L-Lys-D-Ala-D-Ala)-diphospho- undecaprenol <-> UDP + Undecaprenyl-diphospho-N-acetylmuramoyl-(N-acetylglucosamine)-L-alanyl-gamma-D-glutamyl-L-lysyl-D-alanyl-D-alanine  (cytosol)
   Genes: lxy:O159_16300 or air:NCTC12972_00611

6. L-alanyl-tRNA:undecaprenyl-diphospho-N-acetylmuramoyl-(N-acetylglucosamine)-L-alanyl-gamma-D-glutamyl-L-lysyl-D-alanyl-D-alanine N6-alanyltransferase, EC 2.3.2.10
   Undecaprenyl-diphospho-N-acetylmuramoyl-(N-acetylglucosamine)-L-alanyl-gamma-D-glutamyl-L-lysyl-D-alanyl-D-alanine + L-Alanyl-tRNA <-> Undecaprenyl-diphospho-N-acetylmuramoyl-(N-acetylglucosamine)-L-alanyl-gamma-D-glutamyl-L-lysyl-(L-alanyl)-D-alanyl-D-alanine + tRNA(Ala) + H+  (cytosol)
   Genes: xyl:ET495_05710

7. Udp-N-Acetylmuramoyl-L-Alanyl-D-Glutamyl-L-Lysine:Alanyl-D-Alanine Ligase (Adp-Forming), EC 6.3.2.10
   UDP-N-acetylmuramoyl-L-alanyl-D-glutamyl-L-lysine + ATP + Ala-Ala <-> UDP-N-acetylmuramoyl-L-alanyl-D-glutamyl-L-lysyl-D-alanyl-D-alanine + ADP + Phosphate + H+  (cytosol)
   Genes: upv:EJN92_15375 or air:NCTC12972_00607 or hmo:HM1_1592

8. [Poly-N-Acetyl-D-Glucosaminyl-(1->4)-(N-Acetyl-D-Muramoylpentapeptide)]-Diphosphoundecaprenol:[N-Acetyl-D-Glucosaminyl-(1->4)-N-Acetyl-D-Muramoylpentapeptide]-Diphosphoundecaprenol Polysaccharidetransferase, EC 2.4.1.129
   Bactoprenyl diphosphate -> Undecaprenyl-diphospho-N-acetylmuramoyl--N-acetylglucosamine-L-ala-D-glu-meso-2-6-diaminopimeloyl-D-ala-D-ala  (cytosol)
   Genes: air:NCTC12972_01938 or nio:NITINOP_1542 or cpy:Cphy_1337 or bdz:DOM22_17450 or cry:B7495_00095

Genes: air:NCTC12972_00243, bne:DA69_13720, pbh:AAW51_0295, psed:DM292_00360, asla:NCTC11923_00746, air:NCTC12972_00608, upv:EJN92_15375, air:NCTC12972_00607, hmo:HM1_1592, air:NCTC12972_01938, nio:NITINOP_1542, cpy:Cphy_1337, bdz:DOM22_17450, cry:B7495_00095, xyl:ET495_05710, lxy:O159_16300, air:NCTC12972_00611